Steroid metabolism in Homo sapiens
Subsystem of model_modified (SysBioChalmers/EnzymeConstrained_humanModels), a genome-scale metabolic model of Homo sapiens. It holds 95 reactions and 115 genes.

1. 3Alpha, 7Alpha, 12Alpha-Trihydroxy-5Beta-Cholest-24-Enoyl Coenzyme A Hydratase (HMR_1644), EC 4.2.1.107
   3alpha,7alpha,12alpha-trihydroxy-5beta-cholest-24-enoyl-CoA + H2O → (24R,25R)3alpha,7alpha,12alpha,24-tetrahydroxy-5beta-cholestanoyl-CoA  (mitochondria)
   Genes: ACAA1 and EHHADH and HSD17B4
   Evidence: PMID 10709654

2. 3-Hydroxyacyl Coenzyme A Dehydrogenase (HMR_1651), EC 1.1.1.35, 1.1.1.211
   (24R,25R)3alpha,7alpha,12alpha,24-tetrahydroxy-5beta-cholestanoyl-CoA + NAD+ ⇌ 3alpha,7alpha,12alpha-trihydroxy-5beta-24-oxocholestanoyl-CoA + H+ + NADH  (mitochondria)
   Genes: HSD17B10 and HADHA and HADH
   Evidence: PMID 10709654

3. HMR_1926
   cholesterol-STAR → cholesterol + STAR  (mitochondria)
   Evidence: PMID 16973755

4. HMR 1927 (HMR_1927), EC 1.14.13.-
   cholesterol + H+ + NADPH + O2 → 22beta-hydroxycholesterol + H2O + NADP+  (mitochondria)
   Genes: COQ6 or CYP2E1 or CYP4V2
   Evidence: PMID 9578606, 3024157

5. 22Beta-Hydroxycholesterol:Oxygen Oxidoreductase (Side-Chain-Cleaving) (HMR_1928), EC 1.14.15.16
   22beta-hydroxycholesterol + H+ + NADPH + O2 → 20alpha,22beta dihydroxycholesterol + H2O + NADP+  (mitochondria)
   Genes: CYP11A1
   Evidence: PMID 3024157, 9578606

6. 20Alpha, 22Beta-Dihydroxycholesterol, Ferredoxin:Oxygen Oxidoreductase (Side-Chain-Cleaving) (HMR_1929), EC 1.14.15.16
   20alpha,22beta dihydroxycholesterol + H+ + NADPH + O2 → 2 H2O + isocaproic-aldehyde + NADP+ + pregnenolone  (mitochondria)
   Genes: CYP11A1
   Evidence: PMID 9578606, 3024157

7. HMR_7935, EC 1.14.15.6
   cholesterol + H+ + NADPH + 2 O2 → 2 H2O + isocaproic-aldehyde + NADP+ + pregnenolone  (mitochondria)
   Genes: CYP11A1

8. Pregnenolone, Hydrogen-Donor:Oxygen Oxidoreductase (21-Hydroxylating) (HMR_1940), EC 1.14.99.10
   H+ + NADPH + O2 + pregnenolone → 21-hydroxypregnenolone + H2O + NADP+  (cytosol)
   Genes: ENSG00000198457 or ENSG00000206338 or CYP21A2 or ENSG00000232414 or ENSG00000233151 or ENSG00000235134

9. 3Beta-Hydroxy-Delta5-Steroid Dehydrogenase (HMR_1941), EC 1.1.1.145, 5.3.3.1
   21-hydroxypregnenolone + NAD+ → 11-deoxycorticosterone + H+ + NADH  (cytosol)
   Genes: HSD3B1 or HSD3B2

10. HMR_1942, EC 1.14.15.4
   11-deoxycorticosterone + O2 + reduced ferredoxin → corticosterone + H2O + oxidized ferredoxin  (cytosol)
   Genes: CYP11B1 or CYP11B2

11. HMR_1943, EC 1.14.13.100
   H+ + NADPH + O2 + pregnenolone → 7alpha-hydroxypregnenolone + H2O + NADP+  (cytosol)
   Genes: CYP7B1

12. HMR_2003, EC 1.1.1.213
   3alpha-hydroxy-5alpha-pregnan-20-one + NADP+ ⇌ 5alpha-pregnane-3,20-dione + H+ + NADPH  (cytosol)
   Genes: AKR1C2 or AKR1C1 or AKR1C3 or AKR1C4

13. Transferred to 1.3.1.30 And 1.3.1.22 (HMR_2002)
   5alpha-pregnane-3,20-dione + NADP+ ⇌ H+ + NADPH + progesterone  (cytosol)
   Genes: SRD5A3 or SRD5A1 or SRD5A2

14. Progesterone, Reduced Ferredoxin:Oxygen Oxidoreductase (11-Hydroxylating) (HMR_1993), EC 1.14.15.4
   H+ + NADPH + O2 + progesterone → 11beta-hydroxyprogesterone + H2O + NADP+  (cytosol)
   Genes: CYP11B1 or CYP11B2

15. 11Beta-Hydroxyprogesterone, Hydrogen-Donor:Oxygen Oxidoreductase (21-Hydroxylating) (HMR_1992), EC 1.14.99.10
   11beta-hydroxyprogesterone + H+ + NADPH + O2 → corticosterone + H2O + NADP+  (cytosol)
   Genes: ENSG00000198457 or ENSG00000206338 or CYP21A2 or ENSG00000232414 or ENSG00000233151 or ENSG00000235134

16. Steroid 21-Monooxygenase (HMR_2007), EC 1.14.99.10
   H+ + NADPH + O2 + progesterone → 11-deoxycorticosterone + H2O + NADP+  (cytosol)
   Genes: ENSG00000198457 or ENSG00000206338 or CYP21A2 or ENSG00000232414 or ENSG00000233151 or ENSG00000235134
   Evidence: PMID 3487786, 3038528

17. HMR_7976
   H+ + NADPH + progesterone → 20alpha-hydroxy-4-pregnen-3-one + NADP+  (cytosol)
   Genes: AKR1C1

18. HMR_2004, EC 1.1.1.50
   5alpha-pregnane-3,20-dione + H+ + NADH ⇌ allopregnanolone + NAD+  (cytosol)
   Genes: AKR1C4
   Evidence: PMID 12416991

19. HMR_2005, EC 1.14.99.10
   allopregnanolone + H+ + NADH + O2 → 21-hydroxyallopregnanolone + H2O + NAD+  (cytosol)
   Genes: ENSG00000198457 or ENSG00000206338 or CYP21A2 or ENSG00000232414 or ENSG00000233151 or ENSG00000235134
   Evidence: PMID 12376740

20. HMR_2009, EC 1.14.15.4
   11-deoxycorticosterone + H+ + NADPH + O2 → corticosterone + H2O + NADP+  (mitochondria)
   Genes: CYP11B1 or CYP11B2
   Evidence: PMID 2592361, 1741400

21. Corticosterone 18-Monooxygenase (HMR_2010), EC 1.14.15.5
   corticosterone + H+ + NADPH + O2 → 18-hydroxycorticosterone + H2O + NADP+  (mitochondria)
   Genes: CYP11B2
   Evidence: PMID 2592361, 2256920

22. Corticosterone 18-Monooxygenase (HMR_2011), EC 1.14.15.5
   18-hydroxycorticosterone + H+ + NADPH + O2 → aldosterone + 2 H2O + NADP+  (mitochondria)
   Genes: CYP11B2
   Evidence: PMID 2592361, 2256920

23. HMR_4766, EC 2.4.1.17
   bilirubin + 2 UDP-glucuronate → bilirubin-bisglucuronoside + 2 UDP  (endoplasmic reticulum)
   Genes: UGT2B10 or UGT2A3 or UGT2B28 or UGT3A1 or UGT2B4 or UGT1A6 or UGT3A2 or UGT2B7 or UGT2A1 or UGT2B15 or UGT2B17 or UGT2B11 or UGT1A5 or UGT1A9 or UGT1A1 or ENSG00000242366 or UGT1A10 or UGT1A3 or UGT1A7 or UGT1A4
   Evidence: PMID 10575553, 12920162, 16399341

24. HMR_6793, EC 1.11.1.8
   iodine + tyrosine → 3-iodo-L-tyrosine + H+ + hydroiodic acid  (cytosol)
   Genes: TPO or ENSG00000277603

25. HMR_6794, EC 1.11.1.8
   3-iodo-L-tyrosine + iodine → 3,5-diiodo-L-tyrosine + H+ + hydroiodic acid  (cytosol)
   Genes: TPO or ENSG00000277603

26. HMR_6795, EC 1.11.1.8
   2 3,5-diiodo-L-tyrosine + H2O2 → dehydroalanine + 2 H2O + thyroxine  (cytosol)
   Genes: TPO or ENSG00000277603

27. HMR_6796, EC 1.11.1.8
   3,5-diiodo-L-tyrosine + 3-iodo-L-tyrosine + H2O2 → dehydroalanine + 2 H2O + triiodothyronine  (cytosol)
   Genes: TPO or ENSG00000277603

28. HMR_7930, EC 5.3.3.1
   NAD+ + pregnenolone → H+ + NADH + progesterone  (cytosol)
   Genes: HSD3B1 or HSD3B2

29. HMR_7934, EC 1.14.15.5
   11-deoxycorticosterone + H+ + NADPH + 2 O2 → aldosterone + 2 H2O + NADP+  (mitochondria)
   Genes: CYP11B2

30. HMR_7942, EC 1.1.1.146
   cortisone + H+ + NADPH ⇌ cortisol + NADP+  (endoplasmic reticulum)
   Genes: HSD11B1

31. HMR_7943, EC 1.1.1.-
   cortisone + H+ + NADH ⇌ cortisol + NAD+  (endoplasmic reticulum)
   Genes: HSD11B2

32. RE2768 (RE2768R), EC 2.3.1.65
   cortisol + H+ + NADPH → 11beta-hydroxyandrost-4-ene-3,17-dione + acetaldehyde + H2O + NADP+  (endoplasmic reticulum)
   Genes: CYP17A1
   Evidence: PMID 10049998

33. HMR_7945, EC 3.1.6.2
   estrone 3-sulfate + H2O → estrone + H+ + sulfate  (endoplasmic reticulum)
   Genes: STS

34. HMR_7962, EC 2.4.1.17
   estrone + UDP-glucuronate → estrone-glucuronide + UDP  (endoplasmic reticulum)
   Genes: UGT1A1 or ENSG00000242366 or UGT1A10

35. HMR_7968, EC 1.1.1.62, 1.1.1.64
   estrone + H+ + NADH → estradiol-17beta + NAD+  (endoplasmic reticulum)
   Genes: HSD17B6 or HSD17B2 or HSD17B1 or ENSG00000112474 or HSD17B7 or HSD17B12 or HSD17B11 or HSD17B8 or ENSG00000225312 or ENSG00000228357 or ENSG00000228712 or ENSG00000232357

36. HMR_7648, EC 2.4.1.17
   estradiol-17beta + UDP-glucuronate → estradiol-17beta 3-glucuronide + UDP  (endoplasmic reticulum)
   Genes: UGT2B10 or UGT2A3 or UGT2B28 or UGT3A1 or UGT2B4 or UGT1A6 or UGT3A2 or UGT2B7 or UGT2A1 or UGT2B15 or UGT2B17 or UGT2B11 or UGT1A5 or UGT1A9 or UGT1A1 or ENSG00000242366 or UGT1A10 or UGT1A3 or UGT1A7 or UGT1A4

37. ESTRr
   estradiol-17beta + H+ + NADPH + O2 → estriol + H2O + NADP+  (endoplasmic reticulum)

38. HMR_7984, EC 2.4.1.17
   estriol + UDP-glucuronate → 16-glucuronide-estriol + UDP  (endoplasmic reticulum)
   Genes: UGT2B28 or UGT2B4 or UGT1A1 or ENSG00000242366 or UGT1A10

39. 17Beta-Estradiol 17-Dehydrogenase (HMR_2041), EC 1.1.1.62, 1.1.1.64
   estrone [endoplasmic reticulum] + H+ [cytosol] + NADPH [endoplasmic reticulum] → estradiol-17beta [endoplasmic reticulum] + NADP+ [endoplasmic reticulum]
   Genes: HSD17B6 or HSD17B2 or HSD17B1 or ENSG00000112474 or HSD17B7 or HSD17B12 or HSD17B11 or HSD17B8 or ENSG00000225312 or ENSG00000228357 or ENSG00000228712 or ENSG00000232357
   Evidence: PMID 19027824

40. Testicular 17-Beta-Hydroxysteroid Dehydrogenase (HSD17B7r), EC 1.1.1.62
   estrone + H+ + NADPH → estradiol-17beta + NADP+  (endoplasmic reticulum)
   Genes: HSD17B7
   Evidence: PMID 12732193

41. Steryl-Sulfatase (RE1099R), EC 3.1.6.2
   H2O + 17alpha-hydroxypregnenolone sulfate ⇌ 17alpha-hydroxypregnenolone + H+ + sulfate  (endoplasmic reticulum)
   Genes: STS
   Evidence: PMID 10049998, 1606923

42. HMR_7936, EC 1.14.99.9
   17alpha-hydroxypregnenolone + H+ + NADPH + 0.5 O2 → acetaldehyde + dehydroepiandrosterone + H2O + NADP+  (endoplasmic reticulum)
   Genes: CYP17A1

43. HMR_7954, EC 5.3.3.1
   dehydroepiandrosterone + NAD+ → 4-androstene-3,17-dione + H+ + NADH  (endoplasmic reticulum)
   Genes: HSD3B1 or HSD3B2

44. HMR_7940
   4-androstene-3,17-dione + NADPH + 2 O2 → estrone + formate + 2 H2O + NADP+  (endoplasmic reticulum)
   Genes: CYP3A43 or CYP2D6 or CYP3A5 or CYP2C18 or CYP2E1 or CYP2J2 or CYP19A1 or CYP1B1 or CYP2C9 or CYP2C8 or CYP1A1 or CYP1A2 or CYP4B1 or CYP2U1 or CYP3A4 or CYP3A7 or CYP2S1 or CYP4F11 or CYP4Z1 or CYP4F12 or CYP4X1 or CYP4F8 or CYP2B6 or CYP2F1 or CYP2A13 or CYP2A7 or CYP2A6 or ENSG00000272532 or ENSG00000275211 or ENSG00000280905 or CYP3A7-CYP3A51P or ENSG00000282966 or ENSG00000283284

45. HMR_7955, EC 1.1.1.239
   4-androstene-3,17-dione + H+ + NADH → NAD+ + testosterone  (endoplasmic reticulum)
   Genes: HSD17B6 or HSD17B2 or ENSG00000112474 or HSD17B8 or ENSG00000225312 or ENSG00000228357 or ENSG00000228712 or ENSG00000232357

46. HMR_7941
   NADPH + 2 O2 + testosterone → estradiol-17beta + formate + 2 H2O + NADP+  (endoplasmic reticulum)
   Genes: CYP3A43 or CYP2D6 or CYP3A5 or CYP2C18 or CYP2E1 or CYP2J2 or CYP19A1 or CYP1B1 or CYP2C9 or CYP2C8 or CYP1A1 or CYP1A2 or CYP4B1 or CYP2U1 or CYP3A4 or CYP3A7 or CYP2S1 or CYP4F11 or CYP4Z1 or CYP4F12 or CYP4X1 or CYP4F8 or CYP2B6 or CYP2F1 or CYP2A13 or CYP2A7 or CYP2A6 or ENSG00000272532 or ENSG00000275211 or ENSG00000280905 or CYP3A7-CYP3A51P or ENSG00000282966 or ENSG00000283284

47. HMR_7957, EC 1.14.14.1
   H+ + NADPH + O2 + testosterone → 19-hydroxytestosterone + H2O + NADP+  (endoplasmic reticulum)
   Genes: CYP3A43 or CYP2D6 or CYP3A5 or CYP2C18 or CYP2E1 or CYP2J2 or CYP19A1 or CYP1B1 or CYP2C9 or CYP2C8 or CYP1A1 or CYP1A2 or CYP4B1 or CYP2U1 or CYP3A4 or CYP3A7 or CYP2C19 or CYP2S1 or CYP4F11 or CYP4Z1 or CYP4F12 or CYP4X1 or CYP4F8 or CYP2B6 or CYP2F1 or CYP2A13 or CYP2A7 or CYP2A6 or ENSG00000272532 or ENSG00000275211 or ENSG00000280905 or CYP3A7-CYP3A51P or ENSG00000282966 or ENSG00000283284

48. HMR_7958, EC 1.14.14.1
   H+ + NADPH + O2 + testosterone → 6beta-hydroxytestosterone + H2O + NADP+  (endoplasmic reticulum)
   Genes: CYP3A7 or CYP3A7-CYP3A51P

49. HMR_7959, EC 2.4.1.17
   testosterone + UDP-glucuronate → testosterone glucuronide + UDP  (endoplasmic reticulum)
   Genes: UGT2B28 or UGT2B7 or UGT2B17 or UGT1A1 or ENSG00000242366 or UGT1A10

50. HMR_7939, EC 5.3.3.1
   17alpha-hydroxypregnenolone + NAD+ → 17alpha-hydroxyprogesterone + H+ + NADH  (endoplasmic reticulum)
   Genes: HSD3B1 or HSD3B2

51. HMR_7928, EC 1.14.99.10
   17alpha-hydroxyprogesterone + H+ + NADPH + O2 → 11-deoxycortisol + H2O + NADP+  (endoplasmic reticulum)
   Genes: ENSG00000198457 or ENSG00000206338 or CYP21A2 or ENSG00000232414 or ENSG00000233151 or ENSG00000235134

52. HMR_7938, EC 1.14.99.9
   17alpha-hydroxyprogesterone + H+ + NADPH + 0.5 O2 → 4-androstene-3,17-dione + acetaldehyde + H2O + NADP+  (endoplasmic reticulum)
   Genes: CYP17A1

53. HMR_7948, EC 3.1.6.2
   H2O + pregnenolone sulfate → H+ + pregnenolone + sulfate  (endoplasmic reticulum)
   Genes: STS

54. HMR_7931, EC 5.3.3.1
   NAD+ + pregnenolone → H+ + NADH + progesterone  (endoplasmic reticulum)
   Genes: HSD3B1 or HSD3B2

55. HMR_7932, EC 1.14.99.10
   H+ + NADPH + O2 + progesterone → 11-deoxycorticosterone + H2O + NADP+  (endoplasmic reticulum)
   Genes: ENSG00000198457 or ENSG00000206338 or CYP21A2 or ENSG00000232414 or ENSG00000233151 or ENSG00000235134

56. HMR_7937, EC 1.14.99.9
   H+ + NADPH + O2 + progesterone → 17alpha-hydroxyprogesterone + H2O + NADP+  (endoplasmic reticulum)
   Genes: CYP17A1

57. HMR_7950, EC 3.1.6.2
   cholesterol-sulfate + H2O → cholesterol + H+ + sulfate  (endoplasmic reticulum)
   Genes: STS

58. HMR_7952, EC 3.1.6.2
   dehydroepiandrosterone sulfate + H2O → dehydroepiandrosterone + H+ + sulfate  (endoplasmic reticulum)
   Genes: STS

59. HMR_7965, EC 2.4.1.17
   androsterone + UDP-glucuronate → androsterone-glucuronide + UDP  (endoplasmic reticulum)
   Genes: UGT2B28 or UGT2B7 or UGT2B17 or UGT1A1 or ENSG00000242366 or UGT1A10

60. HMR_7970, EC 1.1.1.270
   androsterone + H+ + NADPH + 1.5 O2 → 16alpha-hydroxydehydroepiandrosterone + 2 H2O + NADP+  (endoplasmic reticulum)
   Genes: HSD17B7

61. HMR_7971, EC 5.3.3.1
   16alpha-hydroxydehydroepiandrosterone + H+ + NADH → 5alpha-androstane-3,17-dione + H2O + NAD+  (endoplasmic reticulum)
   Genes: HSD3B1 or HSD3B2

62. HMR_7972, EC 5.3.3.1
   16alpha-hydroxydehydroepiandrosterone + H+ + NADPH → 5alpha-androstane-3,17-dione + H2O + NADP+  (endoplasmic reticulum)
   Genes: HSD3B1 or HSD3B2

63. HMR_7974, EC 2.8.2.14
   5-alpha-dihydrotestosterone + PAPS → 5alpha-dihydrotestosterone-sulfate + PAP  (cytosol)
   Genes: SULT2A1

64. HMR_7978, EC 2.8.2.14
   PAPS + testosterone → PAP + testosterone sulfate  (cytosol)
   Genes: SULT2A1

65. HMR_7980, EC 2.4.1.17
   etiocholanolone + UDP-glucuronate → etiocholan-3alpha-ol-17-one 3-glucuronide + UDP  (endoplasmic reticulum)
   Genes: UGT1A1 or ENSG00000242366 or UGT1A10

66. HMR_7987, EC 2.4.1.17
   5-alpha-dihydrotestosterone + UDP-glucuronate → 5alpha-dihydrotestosterone-glucuronide + UDP  (endoplasmic reticulum)
   Genes: UGT2B28 or UGT2B4 or UGT1A1 or ENSG00000242366 or UGT1A10

67. Estrogen Sulfotransferase (ESTSULT), EC 2.8.2.4
   estrone + PAPS → estrone 3-sulfate + H+ + PAP  (cytosol)
   Genes: SULT1E1 or SULT1A1 or SULT1A3
   Evidence: PMID 11535246, 8185618

68. UDP-Glucuronosyltransferase 1-10 Precursor, Microsomal (UGT1A10r), EC 2.4.1.17
   bilirubin + UDP-glucuronate ⇌ bilirubin-monoglucuronoside + UDP  (endoplasmic reticulum)
   Genes: ENSG00000242366
   Evidence: PMID 7945246

69. RE1096 (RE1096M), EC 2.4.1.17
   NADPH + O2 + 17alpha-hydroxyprogesterone → acetate + H2O + NADP+ + 4-androstene-3,17-dione  (mitochondria)
   Genes: CYP17A1
   Evidence: PMID 10049998, 7578007

70. Steryl-Sulfatase (RE1099G), EC 3.1.6.2
   H2O + 17alpha-hydroxypregnenolone sulfate ⇌ H+ + sulfate + 17alpha-hydroxypregnenolone  (Golgi apparatus)
   Genes: STS
   Evidence: PMID 10049998, 1606923

71. Steryl-Sulfatase (RE1100G), EC 3.1.6.2
   H2O + cholesterol-sulfate ⇌ cholesterol + H+ + sulfate  (Golgi apparatus)
   Genes: STS
   Evidence: PMID 10049998, 1606923

72. Steryl-Sulfatase (RE1135G), EC 3.1.6.2
   H2O + pregnenolone sulfate ⇌ H+ + sulfate + pregnenolone  (Golgi apparatus)
   Genes: STS
   Evidence: PMID 10049998, 1606923

73. Steryl-Sulfatase (RE1099L), EC 3.1.6.2
   H2O + 17alpha-hydroxypregnenolone sulfate ⇌ H+ + sulfate + 17alpha-hydroxypregnenolone  (lysosome)
   Genes: STS
   Evidence: PMID 10049998, 1606923

74. Steryl-Sulfatase (RE1100L), EC 3.1.6.2
   H2O + cholesterol-sulfate ⇌ cholesterol + H+ + sulfate  (lysosome)
   Genes: STS
   Evidence: PMID 10049998, 1606923

75. Steryl-Sulfatase (RE1135L), EC 3.1.6.2
   H2O + pregnenolone sulfate ⇌ H+ + sulfate + pregnenolone  (lysosome)
   Genes: STS
   Evidence: PMID 10049998, 1606923

76. RE1134 (RE1134M), EC 2.4.1.17
   NADPH + O2 + 17alpha-hydroxypregnenolone → acetate + H2O + NADP+ + dehydroepiandrosterone  (mitochondria)
   Genes: CYP17A1
   Evidence: PMID 10049998, 7578007

77. Hydroxylation of Androst-4-Ene-3, 17-Dione (AND19ONEc), EC 1.14.14.1
   4-androstene-3,17-dione + H+ + NADPH + O2 → H2O + NADP+ + 19-Hydroxyandrost-4-Ene-3,17-Dione  (cytosol)
   Genes: CYP2D6 or ENSG00000272532 or ENSG00000275211 or ENSG00000280905 or ENSG00000282966 or ENSG00000283284
   Evidence: PMID 21962087

78. Formation of 21-Hydroxypregnenolone (21HPRGNLONE), EC 1.14.99.10
   H+ + NADPH + O2 + pregnenolone → H2O + NADP+ + 21-Hydroxypregnenolone  (cytosol)
   Genes: ENSG00000198457 or ENSG00000206338 or CYP21A2 or ENSG00000232414 or ENSG00000233151 or ENSG00000235134
   Evidence: PMID 21962087

79. ESTR2r, EC 6.2.1.2
   16alpha-hydroxyestrone + H+ + NADH → estriol + NAD+  (endoplasmic reticulum)

80. HMR_1920, EC 3.1.6.2
   cholesterol-sulfate + H2O → cholesterol + H+ + sulfate  (cytosol)
   Genes: STS
   Evidence: PMID 1606923, 10049998

81. HMR_1924
   cholesterol + STAR → cholesterol-STAR  (cytosol)
   Genes: STARD7 or STARD8 or STARD13 or STAR or STARD9 or STARD4 or STARD5 or STARD6 or STARD10
   Evidence: PMID 15897605

82. HMR_1932, EC 1.14.15.6
   cholesterol + H+ + O2 + 2 reduced adrenal ferredoxin → 20-hydroxycholesterol + H2O + 2 oxidized adrenal ferredoxin  (cytosol)
   Genes: CYP11A1

83. HMR_1933, EC 1.14.99.9
   20-hydroxycholesterol + H+ + NADPH + O2 → 17alpha,20alpha-dihydroxycholesterol + H2O + NADP+  (cytosol)
   Genes: CYP17A1

84. HMR_1934, EC 1.14.15.6
   17alpha,20alpha-dihydroxycholesterol + 4 H+ + 2 O2 + 4 reduced adrenal ferredoxin → 17alpha-hydroxypregnenolone + 3 H2O + isocaproic-aldehyde + 4 oxidized adrenal ferredoxin  (cytosol)
   Genes: CYP11A1

85. 17Alpha-Hydroxypregnenolone, Hydrogen-Donor:Oxygen Oxidoreductase (21-Hydroxylating) (HMR_1948), EC 1.14.99.10
   17alpha-hydroxypregnenolone + H+ + NADPH + O2 → 17alpha,21-dihydroxypregnenolone + H2O + NADP+  (cytosol)
   Genes: ENSG00000198457 or ENSG00000206338 or CYP21A2 or ENSG00000232414 or ENSG00000233151 or ENSG00000235134

86. 3Beta-Hydroxy-Delta5-Steroid Dehydrogenase (HMR_1949), EC 1.1.1.145, 5.3.3.1
   17alpha,21-dihydroxypregnenolone + NAD+ → 11-deoxycortisol + H+ + NADH  (cytosol)
   Genes: HSD3B1 or HSD3B2

87. HMR_1950, EC 1.14.15.4
   17alpha,21-dihydroxypregnenolone + O2 + reduced ferredoxin → 11beta,17alpha,21-trihydroxypregnenolone + H2O + oxidized ferredoxin  (cytosol)
   Genes: CYP11B1 or CYP11B2

88. HMR_1951, EC 1.1.1.145, 5.3.3.1
   11beta,17alpha,21-trihydroxypregnenolone + NAD+ → cortisol + H+ + NADH  (cytosol)
   Genes: HSD3B1 or HSD3B2

89. 21-Deoxycortisol, Hydrogen-Donor:Oxygen Oxidoreductase (21-Hydroxylating) (HMR_1990), EC 1.14.99.10
   cortisol + H2O + NADP+ → 21-deoxycortisol + H+ + NADPH + O2  (cytosol)
   Genes: ENSG00000198457 or ENSG00000206338 or CYP21A2 or ENSG00000232414 or ENSG00000233151 or ENSG00000235134

90. Steroid, Hydrogen-Donor:Oxygen Oxidoreductase (17-Alpha-Hydroxylating) (HMR_1991), EC 1.14.99.9
   21-deoxycortisol + H2O + NADP+ → 11beta-hydroxyprogesterone + H+ + NADPH + O2  (cytosol)
   Genes: CYP17A1

91. HMR_7973, EC 5.3.3.1
   17alpha-hydroxypregnenolone + NAD+ → 17alpha-hydroxyprogesterone + H+ + NADH  (cytosol)
   Genes: HSD3B1 or HSD3B2

92. Steroid, Reduced-Adrenal-Ferredoxin:Oxygen Oxidoreductase (11-Hydroxylating) (HMR_1989), EC 1.14.15.4
   17alpha-hydroxyprogesterone + H+ + NADPH + O2 → 21-deoxycortisol + H2O + NADP+  (cytosol)
   Genes: CYP11B1 or CYP11B2

93. HMR_1931, EC 1.1.1.21
   H+ + isocaproic-aldehyde + NADPH → 4-methylpentan-1-ol + NADP+  (cytosol)
   Genes: AKR1B1 or AKR1B10
   Evidence: PMID 8645003

94. HMR_1935, EC 1.14.15.6
   20-hydroxycholesterol + 2 H+ + O2 + 2 reduced adrenal ferredoxin → 20alpha,22beta dihydroxycholesterol + H2O + 2 oxidized adrenal ferredoxin  (cytosol)
   Genes: CYP11A1

95. Steroid Sulfotransferase (CHSTEROLSULT), EC 2.8.2.2
   cholesterol + PAPS → cholesterol-sulfate + H+ + PAP  (cytosol)
   Genes: SULT2B1 or SULT1A3
   Evidence: PMID 12145317, 9799594